Biotin metabolism in Helicobacter pylori Aklavik117
Subsystem of AGORA2 Helicobacter pylori Aklavik117, a genome-scale metabolic model of Helicobacter pylori Aklavik117, version 2.01. It holds 8 reactions and 8 genes.
Reactions are grouped by the subsystem they have in other AGORA2 strains.

1. 8-amino-7-oxononanoate synthase, EC 2.3.1.47
   L-alanine + H+ + Pimeloyl-CoA <=> 8-Amino-7-oxononanoate + CO2 + CoA  (cytoplasm)

2. adenosylmethionine-8-amino-7-oxononanoate transaminase, EC 2.6.1.62
   8-Amino-7-oxononanoate + S-Adenosyl-L-methionine <=> S-Adenosyl-4-methylthio-2-oxobutanoate + 7,8-Diaminononanoate  (cytoplasm)
   Genes: 1055531.3.960.peg

3. dethiobiotin synthase, EC 6.3.3.3
   ATP + CO2 + 7,8-Diaminononanoate => ADP + Dethiobiotin + 3 H+ + phosphate  (cytoplasm)
   Genes: 1055531.3.28.peg

4. Biotin synthase, EC 2.8.1.6
   S-Adenosyl-L-methionine + Dethiobiotin + Sulfur => Biotin + 5-Deoxyadenosine + H+ + L-methionine  (cytoplasm)
   Genes: 1055531.3.1539.peg

5. Biotin sulfoxide reductase, EC 1.-.-.-
   d-biotin d-sulfoxide + H+ + NADH => Biotin + H2O + NAD+  (cytoplasm)
   Genes: WP_015086045.1 or HPAKL117_RS04890

6. Biotin sulfoxide reductase, EC 1.-.-.-
   d-biotin d-sulfoxide + H+ + NADPH => Biotin + H2O + NADP+  (cytoplasm)
   Genes: WP_015086045.1 or HPAKL117_RS04890

7. biotin-carboxyl-carrier-protein:carbon-dioxide ligase (ADP-forming)
   Holocarboxylase (biotin covalent bound to Lys residue of apoC) + ATP + Bicarbonate => ADP + Carboxybiotin-carboxyl-carrier protein + H+ + phosphate  (cytoplasm)
   Genes: HPAKL117_RS05070 and unknown gene and HPAKL117_RS05075 and unknown gene

8. Malonyl-CoA methyltransferase BioC, EC 2.1.1.197
   S-Adenosyl-L-methionine + Malonyl-CoA => S-Adenosyl-L-homocysteine + Malonyl-CoA methyl ester  (cytoplasm)
   Genes: 1055531.3.1219_2.peg

Genes: 1055531.3.960.peg, WP_015086045.1, HPAKL117_RS04890, HPAKL117_RS05070, HPAKL117_RS05075, 1055531.3.1539.peg, 1055531.3.28.peg, 1055531.3.1219_2.peg